One subsystem of Nitrobacter_winogradskyi_Nb-255_SEED_model (chaplenf/microBiome-v2.1), a genome-scale metabolic model of Nitrobacter winogradskyi: 23 reactions and 19 genes.
The model file names no subsystems; reactions are grouped by the subsystem or pathway that their identifiers have in BiGG, VMH, KEGG or MetaCyc, so a group may be only a fragment of its pathway.

- H2O + O2 + Aminoacetone → NH3 + H2O2 + 2-Oxopropanal in the cytosol. Aminoacetone:oxygen oxidoreductase(deaminating)(flavin-containing) (EC 1.4.3.21, 1.4.3.4), no gene assigned.
- H2O + phosphoserine → Phosphate + L-Serine + H+ in the cytosol. L-O-Phosphoserine phosphohydrolase (EC 3.1.3.3), encoded by peg.2603.
- L-Serine → NH3 + Pyruvate in the cytosol. L-serine ammonia-lyase (EC 4.2.1.13, 4.3.1.17, 4.3.1.19), no gene assigned.
- Pyruvate + L-Serine ⇌ L-Alanine + Hydroxypyruvate in the cytosol. L-Serine:pyruvate aminotransferase (EC 2.6.1.51), no gene assigned.
- Glyoxalate + L-Serine ⇌ Glycine + Hydroxypyruvate in the cytosol. L-Serine:glyoxylate aminotransferase (EC 2.6.1.45), no gene assigned.
- 2-Oxoglutarate + Glycine ⇌ L-Glutamate + Glyoxalate in the cytosol. Glycine:2-oxoglutarate aminotransferase (EC 2.6.1.4, 2.6.1.44), no gene assigned.
- 2-Oxoglutarate + phosphoserine ⇌ L-Glutamate + 3-Phosphonooxypyruvate in the cytosol. 3-Phosphoserine:2-oxoglutarate aminotransferase (EC 2.6.1.52), encoded by peg.2772.
- Glycine + H+ + Succinyl-CoA → CoA + CO2 + 5-Aminolevulinate in the cytosol. Succinyl-CoA:glycine C-succinyl-transferase(decarboxylating) (EC 2.3.1.37), encoded by peg.712.
- H2O + Glycine + 5-10-Methylenetetrahydrofolate ⇌ L-Serine + Tetrahydrofolate in the cytosol. 5,10-Methylenetetrahydrofolate:glycine hydroxymethyltransferase (EC 2.1.2.1), encoded by peg.1428.
- L-Serine + CDP-diacylglycerol → H+ + CMP + ps_BS in the cytosol. CDPdiacylglycerol:L-serine 3-O-phosphatidyltransferase (EC 2.7.8.8), no gene assigned.
- L-Serine + Indoleglycerol phosphate ⇌ H2O + L-Tryptophan + Glyceraldehyde3-phosphate in the cytosol. L-Serine hydro-lyase (adding indoleglycerol-phosphate) (EC 4.2.1.20), encoded by peg.52 and peg.53.
- Tetrahydrofolate + S-Aminomethyldihydrolipoylprotein ⇌ NH3 + 5-10-Methylenetetrahydrofolate + Dihydrolipolprotein in the cytosol. S-aminomethyldihydrolipoylprotein:(6S)-tetrahydrofolate (EC 2.1.2.10), encoded by peg.2100 and peg.2101.
- NAD + Dihydrolipolprotein ⇌ NADH + H+ + Lipoylprotein in the cytosol. dihydrolipoylprotein:NAD+ oxidoreductase (EC 1.8.1.4), encoded by peg.117 and peg.1725.
- Glycine + H+ + Lipoylprotein ⇌ CO2 + S-Aminomethyldihydrolipoylprotein in the cytosol. glycine:lipoylprotein oxidoreductase (decarboxylating and (EC 1.4.4.2), encoded by peg.2099.
- NAD + L-Homoserine → NADH + H+ + L-Aspartate4-semialdehyde in the cytosol. L-Homoserine:NAD+ oxidoreductase (EC 1.1.1.3), encoded by peg.1207.
- NADP + L-Homoserine ⇌ NADPH + H+ + L-Aspartate4-semialdehyde in the cytosol. L-Homoserine:NADP+ oxidoreductase (EC 1.1.1.3), encoded by peg.1207.
- ATP + Glycerate ⇌ ADP + 3-Phosphoglycerate in the cytosol. ATP:(R)-glycerate 3-phosphotransferase (EC 2.7.1.31), encoded by peg.332.
- ATP + L-Homoserine ⇌ ADP + O-Phospho-L-homoserine in the cytosol. ATP:L-homoserine O-phosphotransferase (EC 2.7.1.39), encoded by peg.2291.
- H2O + O-Phospho-L-homoserine → Phosphate + H+ + L-Threonine in the cytosol. O-Phospho-L-homoserine phospho-lyase (adding water) (EC 4.2.3.1), encoded by peg.699.
- L-Threonine → NH3 + 2-Oxobutyrate in the cytosol. L-threonine ammonia-lyase (EC 4.3.1.19), encoded by peg.1192.
- NADP + Glycerate → NADPH + H+ + Hydroxypyruvate in the cytosol. D-Glycerate:NADP+ 2-oxidoreductase (EC 1.1.1.79), encoded by peg.34.
- ATP + L-Aspartate + H+ ⇌ ADP + 4-Phospho-L-aspartate in the cytosol. ATP:L-aspartate 4-phosphotransferase (EC 2.7.2.4), encoded by peg.848.
- NADPH + 4-Phospho-L-aspartate → NADP + Phosphate + L-Aspartate4-semialdehyde in the cytosol. L-Aspartate-4-semialdehyde:NADP+ oxidoreductase (phosphorylating) (EC 1.2.1.11), encoded by peg.2872.

Genes: peg.699, peg.2603, peg.1207, peg.712, peg.117, peg.1725, peg.2872, peg.332, peg.52, peg.53, peg.2100, peg.2101, peg.2772, peg.2291, peg.1192, peg.1428, peg.2099, peg.34, peg.848

Subsystem: Glycine, serine and threonine metabolism